One subsystem of EMBL GEMs Paenibacillus tuaregi Marseille P2472, a genome-scale metabolic model of Paenibacillus tuaregi Marseille P2472: 3 reactions and 2 genes.
The model file names no subsystems; reactions are grouped by the subsystem or pathway that their identifiers have in BiGG, VMH, KEGG or MetaCyc, so a group may be only a fragment of its pathway.

- ATP + Coenzyme A + Hexadecanoate (n-C16:0) -> AMP + Palmitoyl-CoA (n-C16:0CoA) + Diphosphate in the cytosol. Fatty acid  CoA ligase  hexadecanoate (EC 6.2.1.3), encoded by WP_068615996.1 or WP_068622300.1.
- ATP + Coenzyme A + Hexadecenoate (n-C16:1) -> AMP + Hexadecenoyl-CoA (n-C16:1CoA) + Diphosphate in the cytosol. Fatty acid  CoA ligase  hexadecenoate, encoded by WP_068615996.1 or WP_068622300.1.
- ATP + Coenzyme A + Octadecenoate (n-C18:1) -> AMP + Octadecenoyl-CoA (n-C18:1CoA) + Diphosphate in the cytosol. Fatty acid  CoA ligase  octadecenoate, encoded by WP_068615996.1 or WP_068622300.1.

Genes: WP_068615996.1, WP_068622300.1

Subsystem: Fatty acid activation